Path2Models BMID000000141597: Glucosinolate biosynthesis
Organism: Streptococcus parauberis (strain KCTC 11537)
3 reactions and 3 genes.
The model assigns no subsystems; reactions are grouped by the KEGG pathway of their KEGG reaction, so a group may be only a fragment of its pathway. Arrows are two-way because the pipeline did not curate directions.

reaction | equation | compartment | EC | gene rule | PMID
L-Valine:2-oxoglutarate aminotransferase | 3-methyl-2-oxobutanoate + L-glutamate <-> L-valine zwitterion + 2-oxoglutarate | intracellular | 2.6.1.42, 2.6.1.6 | STP_0878 or STP_0174 or MetaCyc_GHCN_916_MONOMER | -
L-Isoleucine:2-oxoglutarate aminotransferase | 2-oxoglutarate + L-isoleucine zwitterion <-> (S)-3-methyl-2-oxovalerate + L-glutamate | intracellular | 2.6.1.42, 2.6.1.67 | STP_0878 or MetaCyc_GHCN_916_MONOMER | -
L-Leucine:2-oxoglutarate aminotransferase | 4-methyl-2-oxopentanoate + L-glutamate <-> L-leucine zwitterion + 2-oxoglutarate | intracellular | 2.6.1.42, 2.6.1.6, 2.6.1.67 | STP_0878 or MetaCyc_GHCN_916_MONOMER | -

Genes: STP_0878, STP_0174, MetaCyc_GHCN_916_MONOMER